1496.5986.PATRIC.KEGGprot.bhi (csbl/cdifficile_diet_interactions): Vitamin B6 metabolism
Organism: an organism or community that the file does not name
10 reactions and 6 genes.
The model file names no subsystems; reactions are grouped by the subsystem or pathway that their identifiers have in BiGG, VMH, KEGG or MetaCyc, so a group may be only a fragment of its pathway.
The model names genes by KEGG entries, such as ccb:Clocel_4056. These are probably homologs, not this organism's own genes.

- Pyridoxol + O2 => Pyridoxal + H2O2 in the cytosol. Pyridoxine:oxygen oxidoreductase (deaminating) (EC 1.1.3.12, 1.4.3.5), encoded by ccb:Clocel_4056 or metz:METMT2_0748.
- ATP + Pyridoxal <=> ADP + Pyridoxal phosphate + H+ in the cytosol. Rxnbwi-11.D (EC 2.7.1.35), encoded by cdf:CD630_13530.
- PM + H2O + O2 => NH3 + H2O2 + Pyridoxal in the cytosol. Pyridoxamine:oxygen oxidoreductase (deaminating) (EC 1.4.3.5), encoded by ccb:Clocel_4056 or metz:METMT2_0748.
- 4-(Phosphonooxy)-threonine + H2O => 4-Hydroxy-L-threonine + Phosphate in the cytosol. O-Phospho-4-hydroxy-L-threonine phospho-lyase (adding water) (EC 4.2.3.1), encoded by bcg:BCG9842_B3356 or cdf:CD630_21180.
- NAD + 4-(Phosphonooxy)-threonine <=> 2-Amino-3-oxo-4-phosphonooxybutyrate + NADH + H+ in the cytosol. NAD-dependent threonine 4-phosphate dehydrogenase (EC 1.1.1.262), encoded by rhj:HZY79_12550.
- H+ + 2-Amino-3-oxo-4-phosphonooxybutyrate => 3-Amino-2-oxopropyl phosphate + CO2 in the cytosol. rxn05116, encoded by rhj:HZY79_12550.
- ATP + Pyridoxol <=> ADP + H+ + Pyridoxine phosphate in the cytosol. 2.7.1.35 (Plastidal) (EC 2.7.1.-), encoded by cdf:CD630_13530.
- Pyridoxine phosphate + O2 => Pyridoxal phosphate + H2O2 in the cytosol. 1.4.3.5 (Plastidal), encoded by ccb:Clocel_4056 or metz:METMT2_0748.
- ATP + PM <=> ADP + H+ + Pyridoxamine phosphate in the cytosol. 2.7.1.35 (Plastidal), encoded by cdf:CD630_13530.
- Pyridoxamine phosphate + H2O + O2 => NH3 + Pyridoxal phosphate + H2O2 in the cytosol. 1.4.3.5 (Plastidal), encoded by ccb:Clocel_4056 or metz:METMT2_0748.